Glycerolipid metabolism in Streptococcus thermophilus JIM 8232
Subsystem of Path2Models BMID000000142727, a genome-scale metabolic model of Streptococcus thermophilus JIM 8232. It holds 6 reactions and 6 genes.
The model assigns no subsystems; reactions are grouped by the KEGG pathway of their KEGG reaction, so a group may be only a fragment of its pathway. Arrows are two-way because the pipeline did not curate directions.

- H(+) + 3-phospho-D-glycerate + ADP <-> D-glycerate + ATP in the intracellular. ATP:(R)-glycerate 3-phosphotransferase (EC 2.7.1.31), encoded by STH8232_0826.
- H(+) + UDP + 3-D-Glucosyl-1,2-diacylglycerol <-> UDP-D-glucose(2-) + 1,2-diacyl-sn-glycerol in the intracellular. UDPglucose:1,2-diacylglycerol 3-D-glucosyltransferase (EC 2.4.1.157), encoded by STH8232_0751.
- H(+) + a 1,2-diacylglycerol-3-phosphate + ADP <-> ATP + 1,2-diacyl-sn-glycerol in the intracellular. ATP:1,2-diacylglycerol 3-phosphotransferase (EC 2.7.1.107), encoded by STH8232_0810.
- 1,2-diacyl-sn-glycerol + phosphate <-> a 1,2-diacylglycerol-3-phosphate + H2O in the intracellular. 1,2-diacyl-sn-glycerol 3-phosphate phosphohydrolase (EC 3.1.3.4, 3.1.3.81), encoded by STH8232_0810.
- a 1,2-diacylglycerol-3-phosphate + CoA <-> 1-acyl-sn-glycerol 3-phosphate + acyl-CoA in the intracellular. acyl-CoA:1-acyl-sn-glycerol-3-phosphate 2-O-acyltransferase (EC 2.3.1.51), encoded by STH8232_1801.
- CoA + 1-acyl-sn-glycerol 3-phosphate <-> acyl-CoA + sn-glycerol 3-phosphate(2-) in the intracellular. acyl-CoA:sn-glycerol-3-phosphate 1-O-acyltransferase (EC 2.3.1.15), encoded by STH8232_0046 or STH8232_0771.

Genes: STH8232_0826, STH8232_0751, STH8232_1801, STH8232_0046, STH8232_0771, STH8232_0810